One subsystem of Lactobacillus paracasei subsp. tolerans DSM 20258 (Tjmoutinho/Lactobacillus), a genome-scale metabolic model of Lacticaseibacillus paracasei subsp. tolerans DSM 20258: 9 reactions and 13 genes.
The model file names no subsystems; reactions are grouped by the subsystem or pathway that their identifiers have in BiGG, VMH, KEGG or MetaCyc, so a group may be only a fragment of its pathway.

1. acetyl-CoA:L-serine O-acetyltransferase, EC 2.3.1.30
   Acetyl-CoA + L-Serine → CoA + O-Acetyl-L-serine  (cytosol)
   Genes: 1423830_._3_._peg_._729

2. O3-acetyl-L-serine:hydrogen-sulfide 2-amino-2-carboxyethyltransferase, EC 2.5.1.47, 2.5.1.65
   H2S + O-Acetyl-L-serine → Acetate + L-Cysteine  (cytosol)
   Genes: 1423830_._3_._peg_._1835

3. L-Cysteine hydrogen-sulfide-lyase (deaminating; pyruvate-forming), EC 4.1.99.1, 4.4.1.1, 4.4.1.28
   H2O + L-Cysteine → NH3 + Pyruvate + H+ + H2S  (cytosol)
   Genes: (1423830_._3_._peg_._2641 or 1423830_._3_._peg_._728) or 1423830_._3_._peg_._1800

4. Methylthioadenosine methylthioribohydrolase, EC 3.2.2.16, 3.2.2.9
   H2O + 5-Methylthioadenosine ⇌ Adenine + 5-Methylthio-D-ribose  (cytosol)
   Genes: 1423830_._3_._peg_._2543 and 1423830_._3_._peg_._2543

5. S-Adenosyl-L-homocysteine homocysteinylribohydrolase, EC 3.2.2.9
   H2O + S-Adenosyl-homocysteine ⇌ Adenine + S-Ribosylhomocysteine  (cytosol)
   Genes: 1423830_._3_._peg_._2543 and 1423830_._3_._peg_._2543

6. 5-Methyltetrahydropteroyltri-L-glutamate:L-homocysteine S-methyltransferase, EC 2.1.1.14
   Homocysteine + 5-Methyltetrahydropteroyltri-L-glutamate ⇌ L-Methionine + Tetrahydropteroyltri-L-glutamate  (cytosol)
   Genes: 1423830_._3_._peg_._360

7. ATP:L-methionine S-adenosyltransferase, EC 2.5.1.6
   H2O + ATP + L-Methionine → Phosphate + PPi + S-Adenosyl-L-methionine + H+  (cytosol)
   Genes: 1423830_._3_._peg_._1277

8. 3-Mercaptolactate:NAD+ oxidoreductase, EC 1.1.1.27
   NAD + 3-Mercaptolactate ⇌ NADH + H+ + Mercaptopyruvate  (cytosol)
   Genes: 1423830_._3_._peg_._1495 or 1423830_._3_._peg_._1743 or 1423830_._3_._peg_._273 or 1423830_._3_._peg_._372

9. Succinyl-CoA:L-homoserine O-succinyltransferase, EC 2.3.1.46
   Succinyl-CoA + L-Homoserine → CoA + O-Succinyl-L-homoserine  (cytosol)
   Genes: 1423830_._3_._peg_._1836

Subsystem: Cysteine and methionine metabolism